1386968.3 (emmamglass/Bacterial_Pathogens_GENRE_Database): D-Glutamine and D-glutamate metabolism
Organism: Francisella tularensis subsp. novicida PA10-7858
4 reactions and 5 genes.
The model file names no subsystems; reactions are grouped by the subsystem or pathway that their identifiers have in BiGG, VMH, KEGG or MetaCyc, so a group may be only a fragment of its pathway.
The model names genes by KEGG entries, such as fcf:FNFX1_0069. These are probably homologs, not this organism's own genes.

1. UDP-N-acetylmuramate:L-alanine ligase (ADP-forming), EC 6.3.2.8
   ATP + L-Alanine + UDP-MurNAc => ADP + Phosphate + H+ + UDP-N-acetylmuramoyl-L-alanine  (cytosol)
   Genes: fcf:FNFX1_0069 or ceu:A7L45_15570

2. UDP-N-acetylmuramoyl-L-alanine:D-glutamate ligase(ADP-forming), EC 6.3.2.9
   UDP-N-acetylmuramoyl-L-alanine + D-Glutamate + ATP => UDP-N-acetylmuramoyl-L-alanyl-D-glutamate + ADP + Phosphate + H+  (cytosol)
   Genes: ftd:AS84_138

3. D-Glutamine amidohydrolase, EC 3.5.1.2, 3.5.1.35, 3.5.1.38
   D-Glutamine + H2O => NH3 + D-Glutamate  (cytosol)
   Genes: fcf:FNFX1_0167

4. Glutamate Racemase, EC 5.1.1.3
   L-Glutamate <=> D-Glutamate  (cytosol)
   Genes: ftd:AS84_1342